# Cardiolipin Biosynthesis CL(i-12:0/i-12:0/21:0/25:0) (SMP0431139)

Organism: Mus musculus
Category: Metabolite Pathway / Metabolic

## Reactions among these elements
1. Dihydroxyacetone phosphate + NADH => Glycerol 3-phosphate + NAD; enzyme: Glycerol-3-phosphate dehydrogenase [NAD(+)], cytoplasmic (Gpd1)
2. Isododecanoyl-CoA + Glycerol 3-phosphate => Coenzyme A + LysoPA(i-12:0/0:0); enzyme: Glycerol-3-phosphate acyltransferase
3. LysoPA(i-12:0/0:0) + Isododecanoyl-CoA => PA(i-12:0/i-12:0) + Coenzyme A; enzyme: 1-Acyl-sn-glycerol-3-phosphate acyltransferase epsilon
4. Cytidine triphosphate + PA(i-12:0/i-12:0) => Pyrophosphate + CDP-DG(i-12:0/i-12:0); enzyme: Phosphatidate cytidylyltransferase 2
5. CDP-DG(i-12:0/i-12:0) + Glycerol 3-phosphate => PGP(i-12:0/i-12:0) + Cytidine monophosphate; enzyme: CDP-diacylglycerol--glycerol-3-phosphate 3-phosphatidyltransferase, mitochondrial

## Proteins
Glycerol-3-phosphate dehydrogenase [NAD(+)], cytoplasmic (Gpd1, P13707); Glycerol-3-phosphate dehydrogenase [NAD(+)], cytoplasmic (Gpd1, Q5DTS5); 1-Acyl-sn-glycerol-3-phosphate acyltransferase epsilon (Agpat5, Q9D1E8); 1-acyl-sn-glycerol-3-phosphate acyltransferase epsilon (Agpat5, Q8CGN6); Phosphatidate cytidylyltransferase 2 (Cds2, Q99L43); Phosphatidate cytidylyltransferase 2 (Cds2, Q6NSU1); CDP-diacylglycerol--glycerol-3-phosphate 3-phosphatidyltransferase, mitochondrial (Pgs1, Q8BHF7); CDP-diacylglycerol--glycerol-3-phosphate 3-phosphatidyltransferase, mitochondrial (Pgs1, Q8R4R7); Phosphatidylglycerophosphatase and protein-tyrosine phosphatase 1 (Ptpmt1, Q66GT5); Phosphatidylglycerophosphatase and protein-tyrosine phosphatase 1 (Ptpmt1, Q9D622); Glycerol-3-phosphate acyltransferase; Cardiolipin synthase

## Genes in the diagram
Gpam, Crls1

## Metabolites
CDP-DG(i-12:0/i-12:0); Coenzyme A; Cytidine monophosphate; Cytidine triphosphate; Dihydroxyacetone phosphate; Glycerol 3-phosphate; Hydrogen Ion; Isododecanoyl-CoA; LysoPA(i-12:0/0:0); NAD; NADH; PA(i-12:0/i-12:0); PG(16:0/16:0); PGP(i-12:0/i-12:0); Phosphate; Pyrophosphate; Water

## Summary
Cardiolipin (CL) is an important component of the inner mitochondrial membrane where it constitutes about 20% of the total lipid composition. It is essential for the optimal function of numerous enzymes that are involved in mitochondrial energy metabolism (Wikipedia). Cardiolipin biosynthesis occurs mainly in the mitochondria, but there also exists an alternative synthesis route for CDP-diacylglycerol that takes place in the endoplasmic reticulum. This second route may supplement this pathway. All membrane-localized enzymes are coloured dark green in the image. First, dihydroxyacetone phosphate (or glycerone phosphate) from glycolysis is used by the cytosolic enzyme glycerol-3-phosphate dehydrogenase [NAD(+)] to synthesize sn-glycerol 3-phosphate. Second, the mitochondrial outer membrane enzyme glycerol-3-phosphate acyltransferase esterifies an acyl-group to the sn-1 position of sn-glycerol 3-phosphate to form 1-acyl-sn-glycerol 3-phosphate (lysophosphatidic acid or LPA). Third, the enzyme 1-acyl-sn-glycerol-3-phosphate acyltransferase converts LPA into phosphatidic acid (PA or 1,2-diacyl-sn-glycerol 3-phosphate) by esterifying an acyl-group to the sn-2 position of the glycerol backbone. PA is then transferred to the inner mitochondrial membrane to continue cardiolipin synthesis. Fourth, magnesium-dependent phosphatidate cytidylyltransferase catalyzes the conversion of PA into CDP-diacylglycerol. Fifth, CDP-diacylglycerol--glycerol-3-phosphate 3-phosphatidyltransferase synthesizes phosphatidylglycerophosphate (PGP). Sixth, phosphatidylglycerophosphatase and protein-tyrosine phosphatase dephosphorylates PGP to form phosphatidylglycerol (PG). Last, cardiolipin synthase catalyzes the synthesis of cardiolipin by transferring a phosphatidyl group from a second CDP-diacylglycerol to PG. It requires a divalent metal cation cofactor.

## References
PMID 3027100, PMID 3755721, PMID 3015943, PMID 1721057, PMID 16682971, PMID 16141072